One subsystem of Lactobacillus harbinensis DSM 16991 (Tjmoutinho/Lactobacillus), a genome-scale metabolic model of Schleiferilactobacillus harbinensis DSM 16991: 5 reactions and 9 genes.
The model file names no subsystems; reactions are grouped by the subsystem or pathway that their identifiers have in BiGG, VMH, KEGG or MetaCyc, so a group may be only a fragment of its pathway.

1. glycerol:NAD+ 2-oxidoreductase, EC 1.1.1.6
   NAD + Glycerol <=> NADH + H+ + Glycerone  (cytosol)
   Genes: 1122147_._4_._peg_._1233 or 1122147_._4_._peg_._1233

2. ATP:glycerol 3-phosphotransferase, EC 2.7.1.30
   ATP + Glycerol <=> ADP + H+ + Glycerol-3-phosphate  (cytosol)
   Genes: 1122147_._4_._peg_._2509 or 1122147_._4_._peg_._2569

3. Glycerol:NAD+ oxidoreductase, EC 1.1.1.-, 1.1.1.1, 1.1.1.21
   NAD + Glycerol <=> NADH + H+ + D-Glyceraldehyde  (cytosol)
   Genes: 1122147_._4_._peg_._131 or 1122147_._4_._peg_._1563 or 1122147_._4_._peg_._1764 or 1122147_._4_._peg_._2933

4. propane-1,3-diol:NAD+ 1-oxidoreductase, EC 1.1.1.202
   NAD + 1,3-Propanediol <=> NADH + H+ + 3-Hydroxypropanal  (cytosol)
   Genes: 1122147_._4_._peg_._1467 or 1122147_._4_._peg_._1467

5. Digalactosyl-diacylglycerol galactohydrolase, EC 3.2.1.22
   H2O + DGDG <=> Galactose + MGDG  (cytosol)
   Genes: 1122147_._4_._peg_._138

Subsystem: Glycerolipid metabolism